One subsystem of SRR9206036.asm1 (Gibbons-Lab/2021_microbiome_course_data), a genome-scale metabolic model of an organism or community that the file does not name: 11 reactions and 3 genes.
The model file names no subsystems; reactions are grouped by the subsystem or pathway that their identifiers have in BiGG, VMH, KEGG or MetaCyc, so a group may be only a fragment of its pathway.

reaction | equation | compartment | EC | gene rule | PMID
TNT nitroreductase 4 Hydroxylamino 2 6 dinitrotoluene | H+ + 2 NADPH + 2 4 6 Trinitrotoluene -> 4 Hydroxylamino 2 6 dinitrotoluene + H2O + 2 NADP+ | cytosol | - | k141_46_116 | -
2 4 6 dinitrotoluene meisenheimer dihydrideTNT derived hydroxylamines condensation | 4 Hydroxylamino 2 6 dinitrotoluene + 2 4 6 trinitrotoluene Meisenheimer dihydride complex -> N N bis 3 5 dinitrotolyl amine + H2O + Nitrite | cytosol | - | none (spontaneous) | -
N N bis 3 5 dinitrotolyl  amine extrusion pump | N N bis 3 5 dinitrotolyl amine [cytosol] + H+ [periplasm] -> N N bis 3 5 dinitrotolyl amine [extracellular space] + H+ [cytosol] | several | - | k141_54_47 and k141_57_71 | -
TNT nitroreductase 4 Hydroxylamino 2 6 dinitrotoluene | H+ + 2 NADH + 2 4 6 Trinitrotoluene -> 4 Hydroxylamino 2 6 dinitrotoluene + H2O + 2 NAD+ | cytosol | - | k141_46_116 | -
TNT nitroreductase 2 Hydroxylamino 4 6 dinitrotoluene | H+ + 2 NADPH + 2 4 6 Trinitrotoluene -> 2 Hydroxylamino 4 6 dinitrotoluene + H2O + 2 NADP+ | cytosol | - | k141_46_116 | -
2 4 6 dinitrotoluene meisenheimer dihydrideTNT derived hydroxylamines condensation | 2 Hydroxylamino 4 6 dinitrotoluene + 2 4 6 trinitrotoluene Meisenheimer dihydride complex -> N 2 methyl 3 5 dinitrophenyl 4 methyl 3 5 dinitroaniline + H2O + Nitrite | cytosol | - | none (spontaneous) | -
N  2 methyl 3 5 dinitrophenyl  4 methyl 3 5 dinitroaniline extrusion pump | N 2 methyl 3 5 dinitrophenyl 4 methyl 3 5 dinitroaniline [cytosol] + H+ [periplasm] -> N 2 methyl 3 5 dinitrophenyl 4 methyl 3 5 dinitroaniline [extracellular space] + H+ [cytosol] | several | - | k141_54_47 and k141_57_71 | -
TNT nitroreductase 2 Hydroxylamino 4 6 dinitrotoluene | H+ + 2 NADH + 2 4 6 Trinitrotoluene -> 2 Hydroxylamino 4 6 dinitrotoluene + H2O + 2 NAD+ | cytosol | - | k141_46_116 | -
TNT nitroreductase Meisenheimer monohydride complex forming | H+ + NADPH + 2 2 4 6 Trinitrotoluene -> NADP+ + 2 2 4 6 Trinitrotoluene Meisenheimer monohydride complex | cytosol | - | - | -
TNT nitroreductase Meisenheimer dihydride complex forming | H+ + NADPH + 2 2 4 6 Trinitrotoluene Meisenheimer monohydride complex -> NADP+ + 2 2 4 6 trinitrotoluene Meisenheimer dihydride complex | cytosol | - | - | -
2 4 6 trinitrotoluene extrusion pump | H+ [periplasm] + 2 4 6 Trinitrotoluene [cytosol] -> H+ [cytosol] + 2 4 6 Trinitrotoluene [extracellular space] | several | - | k141_54_47 and k141_57_71 | -

Genes: k141_54_47, k141_57_71, k141_46_116

Subsystem: Xenobiotic tolerance